Cell Envelope Biosynthesis in an organism or community that the file does not name
Subsystem of P3_G12 (Mvgnu/glyclact), a genome-scale metabolic model of an organism or community that the file does not name. It holds 49 reactions and 30 genes.
The model file names no subsystems; reactions are grouped by the subsystem or pathway that their identifiers have in BiGG, VMH, KEGG or MetaCyc, so a group may be only a fragment of its pathway.

reaction | equation | compartment | EC | gene rule | PMID
ALAALAr: D-alanine-D-alanine ligase (reversible) | 2 D-Alanine + ATP <-> ADP + D-Alanyl-D-alanine + H+ + Phosphate | cytosol | 6.3.2.4 | LHLLFIHP_01039 | -
UGMDDS: UDP-N-acetylmuramoyl-L-alanyl-D-glutamyl-meso-2,6-diaminopimeloyl-D-alanyl-D-alanine synthetase | D-Alanyl-D-alanine + ATP + UDP-N-acetylmuramoyl-L-alanyl-D-gamma-glutamyl-meso-2,6-diaminopimelate -> ADP + H+ + Phosphate + UDP-N-acetylmuramoyl-L-alanyl-D-glutamyl-meso-2,6-diaminopimeloyl-D-alanyl-D-alanine | cytosol | 6.3.2.10 | LHLLFIHP_01759 | -
PAPPT3: Phospho-N-acetylmuramoyl-pentapeptide-transferase (meso-2,6-diaminopimelate) | Undecaprenyl phosphate + UDP-N-acetylmuramoyl-L-alanyl-D-glutamyl-meso-2,6-diaminopimeloyl-D-alanyl-D-alanine -> Undecaprenyl-diphospho-N-acetylmuramoyl-L-alanyl-D-glutamyl-meso-2,6-diaminopimeloyl-D-alanyl-D-alanine + UMP | cytosol | 2.7.8.13 | LHLLFIHP_01758 | -
UAGPT3: UDP-N-acetylglucosamine-N-acetylmuramyl-(pentapeptide)pyrophosphoryl-undecaprenol N-acetylglucosamine transferase | UDP-N-acetyl-D-glucosamine + Undecaprenyl-diphospho-N-acetylmuramoyl-L-alanyl-D-glutamyl-meso-2,6-diaminopimeloyl-D-alanyl-D-alanine -> H+ + Undecaprenyl-diphospho-N-acetylmuramoyl-(N-acetylglucosamine)-L-ala-D-glu-meso-2,6-diaminopimeloyl-D-ala-D-ala + UDP | cytosol | 2.4.1.227 | LHLLFIHP_01755 | -
FACOAL100t2pp: Fatty-acid-CoA ligase (decanoate transport via vectoral Co-A coupling) | ATP [cytosol] + CoA [cytosol] + Decanoate (n-C10:0) [periplasm] + H+ [periplasm] -> AMP [cytosol] + Decanoyl-CoA (n-C10:0CoA) [cytosol] + H+ [cytosol] + Diphosphate [cytosol] | several | - | LHLLFIHP_01410 or LHLLFIHP_02445 or LHLLFIHP_02913 or LHLLFIHP_03366 | -
FACOAE100: Fatty-acid-CoA thioesterase (decanoate) | Decanoyl-CoA (n-C10:0CoA) + H2O -> CoA + Decanoate (n-C10:0) + H+ | cytosol | 3.1.2.2 | LHLLFIHP_01276 | -
FACOAL120t2pp: Fatty-acid-CoA ligase (dodecanoate transport via vectoral Co-A coupling) | ATP [cytosol] + CoA [cytosol] + Dodecanoate (n-C12:0) [periplasm] + H+ [periplasm] -> AMP [cytosol] + Dodecanoyl-CoA (n-C12:0CoA) [cytosol] + H+ [cytosol] + Diphosphate [cytosol] | several | - | LHLLFIHP_01410 or LHLLFIHP_02445 or LHLLFIHP_02913 or LHLLFIHP_03366 | -
FACOAE120: Fatty-acid-CoA thioesterase (dodecanoate) | Dodecanoyl-CoA (n-C12:0CoA) + H2O -> CoA + Dodecanoate (n-C12:0) + H+ | cytosol | 3.1.2.2 | LHLLFIHP_01276 | -
AACPS7: Acyl-[acyl-carrier-protein] synthetase  (n-C12:0) | Acyl carrier protein + ATP + Dodecanoate (n-C12:0) -> AMP + Dodecanoyl-ACP (n-C12:0ACP) + Diphosphate | cytosol | 6.2.1. | LHLLFIHP_01389 or LHLLFIHP_03456 | -
FA120ACPHi: Fatty-acyl-ACP hydrolase | Dodecanoyl-ACP (n-C12:0ACP) + H2O -> Acyl carrier protein + Dodecanoate (n-C12:0) + H+ | cytosol | 3.1.2.21 | LHLLFIHP_01905 | -
AACPS2: Acyl-[acyl-carrier-protein] synthetase  (n-C14:1) | Acyl carrier protein + ATP + Tetradecenoate (n-C14:1) -> AMP + Diphosphate + Cis-tetradec-7-enoyl-[acyl-carrier protein] (n-C14:1) | cytosol | 6.2.1.20 | LHLLFIHP_01389 or LHLLFIHP_03456 | -
FA141ACPHi: Fatty-acyl-ACP hydrolase | H2O + Cis-tetradec-7-enoyl-[acyl-carrier protein] (n-C14:1) -> Acyl carrier protein + H+ + Tetradecenoate (n-C14:1) | cytosol | 3.1.2.14 | LHLLFIHP_01905 | -
AACPS4: Acyl-[acyl-carrier-protein] synthetase  (n-C16:1) | Acyl carrier protein + ATP + Hexadecenoate (n-C16:1) -> AMP + Cis-hexadec-9-enoyl-[acyl-carrier protein] (n-C16:1) + Diphosphate | cytosol | - | LHLLFIHP_01389 or LHLLFIHP_03456 | -
FA161ACPHi: Fatty-acyl-ACP hydrolase | H2O + Cis-hexadec-9-enoyl-[acyl-carrier protein] (n-C16:1) -> Acyl carrier protein + H+ + Hexadecenoate (n-C16:1) | cytosol | 3.1.2.14 | LHLLFIHP_01905 | -
AACPS9: Acyl-[acyl-carrier-protein] synthetase  (n-C8:0) | Acyl carrier protein + ATP + Octanoate (n-C8:0) -> AMP + Octanoyl-ACP (n-C8:0ACP) + Diphosphate | cytosol | 6.2.1. | LHLLFIHP_01389 or LHLLFIHP_03456 | -
FA80ACPHi: Fatty-acyl-ACP hydrolase | H2O + Octanoyl-ACP (n-C8:0ACP) -> Acyl carrier protein + H+ + Octanoate (n-C8:0) | cytosol | 3.1.2.21 | - | -
FACOAL140t2pp: Fatty-acid-CoA ligase (tetradecanoate transport via vectoral Co-A coupling) | ATP [cytosol] + CoA [cytosol] + H+ [periplasm] + Tetradecanoate (n-C14:0) [periplasm] -> AMP [cytosol] + H+ [cytosol] + Diphosphate [cytosol] + Tetradecanoyl-CoA (n-C14:0CoA) [cytosol] | several | - | LHLLFIHP_01410 or LHLLFIHP_02445 or LHLLFIHP_02913 or LHLLFIHP_03366 | -
FACOAE140: Fatty-acid-CoA thioesterase (tetradecanoate) | H2O + Tetradecanoyl-CoA (n-C14:0CoA) -> CoA + H+ + Tetradecanoate (n-C14:0) | cytosol | 3.1.2.2 | LHLLFIHP_01276 | -
FACOAL141t2pp: Fatty-acid-CoA ligase (tetradecenoate transport via vectoral Co-A coupling) | ATP [cytosol] + CoA [cytosol] + H+ [periplasm] + Tetradecenoate (n-C14:1) [periplasm] -> AMP [cytosol] + H+ [cytosol] + Diphosphate [cytosol] + Tetradecenoyl-CoA (n-C14:1CoA) [cytosol] | several | - | LHLLFIHP_01410 or LHLLFIHP_02445 or LHLLFIHP_02913 or LHLLFIHP_03366 | -
FACOAE141: Fatty-acid-CoA thioesterase (tetradecenoate) | H2O + Tetradecenoyl-CoA (n-C14:1CoA) -> CoA + H+ + Tetradecenoate (n-C14:1) | cytosol | - | LHLLFIHP_01276 | -
FACOAL160t2pp: Fatty-acid-CoA ligase (hexadecanoate transport via vectoral Co-A coupling) | ATP [cytosol] + CoA [cytosol] + H+ [periplasm] + Hexadecanoate (n-C16:0) [periplasm] -> AMP [cytosol] + H+ [cytosol] + Palmitoyl-CoA (n-C16:0CoA) [cytosol] + Diphosphate [cytosol] | several | - | LHLLFIHP_01410 or LHLLFIHP_02445 or LHLLFIHP_02913 or LHLLFIHP_03366 | -
FACOAE160: Fatty-acid-CoA thioesterase (hexadecanoate) | H2O + Palmitoyl-CoA (n-C16:0CoA) -> CoA + H+ + Hexadecanoate (n-C16:0) | cytosol | 3.1.2.2, 3.1.2.22 | LHLLFIHP_01276 | -
FACOAL161t2pp: Fatty-acid-CoA ligase (hexadecenoate transport via vectoral Co-A coupling) | ATP [cytosol] + CoA [cytosol] + H+ [periplasm] + Hexadecenoate (n-C16:1) [periplasm] -> AMP [cytosol] + H+ [cytosol] + Hexadecenoyl-CoA (n-C16:1CoA) [cytosol] + Diphosphate [cytosol] | several | - | LHLLFIHP_01410 or LHLLFIHP_02445 or LHLLFIHP_02913 or LHLLFIHP_03366 | -
FACOAE161: Fatty-acid-CoA thioesterase (hexadecenoate) | H2O + Hexadecenoyl-CoA (n-C16:1CoA) -> CoA + H+ + Hexadecenoate (n-C16:1) | cytosol | - | LHLLFIHP_01276 | -
FACOAL180t2pp: Fatty-acid-CoA ligase (octadecanoate transport via vectoral Co-A coupling) | ATP [cytosol] + CoA [cytosol] + H+ [periplasm] + Octadecanoate (n-C18:0) [periplasm] -> AMP [cytosol] + H+ [cytosol] + Diphosphate [cytosol] + Stearoyl-CoA (n-C18:0CoA) [cytosol] | several | - | LHLLFIHP_01410 or LHLLFIHP_02445 or LHLLFIHP_02913 or LHLLFIHP_03366 | -
FACOAE180: Fatty-acid-CoA thioesterase (octadecanoate) | H2O + Stearoyl-CoA (n-C18:0CoA) -> CoA + H+ + Octadecanoate (n-C18:0) | cytosol | 3.1.2.2 | LHLLFIHP_01276 | -
FACOAL181t2pp: Fatty-acid-CoA ligase (octadecenoate transport via vectoral Co-A coupling) | ATP [cytosol] + CoA [cytosol] + H+ [periplasm] + Octadecenoate (n-C18:1) [periplasm] -> AMP [cytosol] + H+ [cytosol] + Octadecenoyl-CoA (n-C18:1CoA) [cytosol] + Diphosphate [cytosol] | several | - | LHLLFIHP_01410 or LHLLFIHP_02445 or LHLLFIHP_02913 or LHLLFIHP_03366 | -
FACOAE181: Fatty-acid-CoA thioesterase (octadecenoate) | H2O + Octadecenoyl-CoA (n-C18:1CoA) -> CoA + H+ + Octadecenoate (n-C18:1) | cytosol | - | LHLLFIHP_01276 | -
FACOAL60t2pp: Fatty-acid-CoA ligase (hexanoate transport via vectoral Co-A coupling) | ATP [cytosol] + CoA [cytosol] + H+ [periplasm] + Hexanoate (n-C6:0) [periplasm] -> AMP [cytosol] + H+ [cytosol] + Hexanoyl-CoA (n-C6:0CoA) [cytosol] + Diphosphate [cytosol] | several | - | LHLLFIHP_01410 or LHLLFIHP_02445 or LHLLFIHP_02913 or LHLLFIHP_03366 | -
FACOAE60: Fatty-acid-CoA thioesterase (hexanoate) | H2O + Hexanoyl-CoA (n-C6:0CoA) -> CoA + H+ + Hexanoate (n-C6:0) | cytosol | - | LHLLFIHP_01276 | -
FACOAL80t2pp: Fatty-acid-CoA ligase (octanoate transport via vectoral Co-A coupling) | ATP [cytosol] + CoA [cytosol] + H+ [periplasm] + Octanoate (n-C8:0) [periplasm] -> AMP [cytosol] + H+ [cytosol] + Octanoyl-CoA (n-C8:0CoA) [cytosol] + Diphosphate [cytosol] | several | - | LHLLFIHP_01410 or LHLLFIHP_02445 or LHLLFIHP_02913 or LHLLFIHP_03366 | -
FACOAE80: Fatty-acid-CoA thioesterase (octanoate) | H2O + Octanoyl-CoA (n-C8:0CoA) -> CoA + H+ + Octanoate (n-C8:0) | cytosol | - | LHLLFIHP_01276 | -
G1PACT: Glucosamine-1-phosphate N-acetyltransferase | Acetyl-CoA + D-Glucosamine 1-phosphate -> N-Acetyl-D-glucosamine 1-phosphate + CoA + H+ | cytosol | 2.3.1.157, 2.3.1.4 | LHLLFIHP_02934 | -
UAGDP: UDP-N-acetylglucosamine diphosphorylase | N-Acetyl-D-glucosamine 1-phosphate + H+ + UTP -> Diphosphate + UDP-N-acetyl-D-glucosamine | cytosol | 2.7.7.23 | LHLLFIHP_02381 or LHLLFIHP_02934 | -
UAGCVT: UDP-N-acetylglucosamine 1-carboxyvinyltransferase | Phosphoenolpyruvate + UDP-N-acetyl-D-glucosamine -> Phosphate + UDP-N-acetyl-3-O-(1-carboxyvinyl)-D-glucosamine | cytosol | 2.5.1.7 | LHLLFIHP_01035 or LHLLFIHP_01261 | -
UAPGR: UDP-N-acetylenolpyruvoylglucosamine reductase | H+ + NADPH + UDP-N-acetyl-3-O-(1-carboxyvinyl)-D-glucosamine -> NADP+ + UDP-N-acetylmuramate | cytosol | 1.3.1.98 | LHLLFIHP_01130 or LHLLFIHP_01904 | -
UAMAS: UDP-N-acetylmuramoyl-L-alanine synthetase | L-Alanine + ATP + UDP-N-acetylmuramate -> ADP + H+ + Phosphate + UDP-N-acetylmuramoyl-L-alanine | cytosol | 6.3.2.8 | LHLLFIHP_01754 | -
UAMAGS: UDP-N-acetylmuramoyl-L-alanyl-D-glutamate synthetase | ATP + D-Glutamate + UDP-N-acetylmuramoyl-L-alanine -> ADP + H+ + Phosphate + UDP-N-acetylmuramoyl-L-alanyl-D-glutamate | cytosol | 6.3.2.9 | LHLLFIHP_01757 | -
UAAGDS: UDP-N-acetylmuramoyl-L-alanyl-D-glutamyl-meso-2,6-diaminopimelate synthetase | Meso-2,6-Diaminoheptanedioate + ATP + UDP-N-acetylmuramoyl-L-alanyl-D-glutamate -> ADP + H+ + Phosphate + UDP-N-acetylmuramoyl-L-alanyl-D-gamma-glutamyl-meso-2,6-diaminopimelate | cytosol | 6.3.2.13 | LHLLFIHP_01760 | -
GALUi: UTP-glucose-1-phosphate uridylyltransferase (irreversible) | D-Glucose 1-phosphate + H+ + UTP -> Diphosphate + UDPglucose | cytosol | 2.7.7.64, 2.7.7.9 | LHLLFIHP_00513 | -
GF6PTA: Glutamine-fructose-6-phosphate transaminase | D-Fructose 6-phosphate + L-Glutamine -> D-Glucosamine 6-phosphate + L-Glutamate | cytosol | 2.6.1.16 | LHLLFIHP_00792 or LHLLFIHP_02275 | -
PGAMT: Phosphoglucosamine mutase | D-Glucosamine 1-phosphate <-> D-Glucosamine 6-phosphate | cytosol | 5.4.2.10 | LHLLFIHP_00789 | -
GLUR: Glutamate racemase | D-Glutamate <-> L-Glutamate | cytosol | 5.1.1.3 | LHLLFIHP_03073 | -
MI1PP: Myo-inositol 1-phosphatase | H2O + 1D-myo-Inositol 1-phosphate -> Myo-Inositol + Phosphate | cytosol | 3.1.3.25 | LHLLFIHP_01225 or LHLLFIHP_03042 | -
UDCPDP: Undecaprenyl-diphosphatase | H2O + Undecaprenyl diphosphate -> H+ + Phosphate + Undecaprenyl phosphate | cytosol | - | LHLLFIHP_01508 | -
GDPMNH: GDP-mannose mannosyl hydrolase | GDP-D-mannose + H2O -> GDP + H+ + D-Mannose | cytosol | - | - | -
GDPMNP: GDP-mannose phyrophosphatase | GDP-D-mannose + H2O -> GMP + 2 H+ + D-Mannose 1-phosphate | cytosol | 3.6.1.-, 3.6.1.21 | - | -
MAN1PT2: Mannose-1-phosphate guanylyltransferase (GDP) | GDP + H+ + D-Mannose 1-phosphate -> GDP-D-mannose + Phosphate | cytosol | 2.7.7.22 | LHLLFIHP_00880 | -
Boundary reactions, extracellular space, leaves the system: Undecaprenyl phosphate.